One subsystem of protein (wtscott31/megasphaera-mjr8396c-gem), a genome-scale metabolic model of an organism or community that the file does not name: 5 reactions and 5 genes.

1. hydrogen-carbonate:L-glutamine amido-ligase (ADP-forming, carbamate-phosphorylating), EC 6.3.5.5
   H2O + 2 ATP + L-Glutamine + H2CO3 -> Phosphate + 2 H+ + 2 ADP + L-Glutamate + Carbamoylphosphate  (cytosol)
   Genes: WP_003808613.1 and WP_038444281.1

2. N2-succinyl-L-ornithine:2-oxoglutarate 5-aminotransferase, EC 2.6.1.81
   2-Oxoglutarate + N2-Succinyl-L-ornithine <-> L-Glutamate + N-Succinyl-L-glutamate 5-semialdehyde  (cytosol)
   Genes: WP_033499814.1

3. L-Citrulline:L-aspartate ligase (AMP-forming), EC 6.3.4.5
   ATP + L-Aspartate + Citrulline -> PPi + 2 H+ + AMP + L-Argininosuccinate  (cytosol)
   Genes: WP_011743278.1

4. 2-(Nomega-L-arginino)succinate arginine-lyase (fumarate-forming), EC 4.3.2.1
   L-Argininosuccinate <-> Fumarate + L-Arginine  (cytosol)
   Genes: WP_035010903.1

5. rxn07456, EC 6.3.5.5
   2 ATP + NH3 + H2CO3 -> Phosphate + 2 H+ + 2 ADP + Carbamoylphosphate  (cytosol)
   Genes: WP_003808613.1 and WP_038444281.1

Subsystem: ARGSYN-SUCC-PWY